Exchange and demand reactions in an organism or community that the file does not name
Subsystem of bin_19 (msysbio/microbetag), a genome-scale metabolic model of an organism or community that the file does not name. It holds 57 reactions.

Boundary reactions, extracellular space, both ways: H+; Fumarate; Succinate; L-methionine R-oxide; Pb; Salicin; Cd2+; GLUM; D-Fructose; L-Glutamate; Na+; Ubiquinone-8; Ubiquinol-8; Ca2+; Cu2+; D-Mannitol; Cys-Gly; NH3; Ni2+; Maltose; Phosphate; L-Methionine; Zn2+; Sucrose; Dulcose; D-Methionine; N-Acetyl-D-glucosamine; Gly-Cys; Ursin; Sorbitol; D-Mannose; Fe2+; L-Lactate; K+; Phosphonate; L-Methionine S-oxide; Cl-; Hg2+; D-Glucose; TRHL; Mn2+; Ala-Ala; H2O; Mg; fe3; O2; Methanol; CO2; Enterobactin; Fe-enterochlin.

Boundary reactions, cytosol, leaves the system: S-Adenosyl-4-methylthio-2-oxobutanoate; Biomass; glycogen(n-1).

Boundary reactions, extracellular space, enters the system: Myristic acid; Thiamine phosphate; Co2+; 1,2-Diacyl-sn-glycerol dioctadecanoyl.